Vitamin B2 metabolism in Oxalobacter formigenes HOxBLS
Subsystem of AGORA 1.03 Oxalobacter formigenes HOxBLS, a genome-scale metabolic model of Oxalobacter formigenes HOxBLS. It holds 11 reactions and 10 genes.

- D-ribulose 5-phosphate(2-) => 3,4-dihydroxy-2-butanone 4-phosphate + Formate + H+ in the cytosol. 3,4-Dihydroxy-2-butanone-4-phosphate synthase (EC 4.1.99.12), encoded by 556268.6.peg.2126 or (556268.6.peg.2126 and 556268.6.peg.413).
- 4-(1-D-Ribitylamino)-5-aminouracil + 3,4-dihydroxy-2-butanone 4-phosphate => 6,7-Dimethyl-8-(1-D-ribityl)lumazine + 2 H2O + phosphate in the cytosol. riboflavin synthase (EC 2.5.1.78, 2.5.1.9), encoded by 556268.6.peg.2127.
- 2 6,7-Dimethyl-8-(1-D-ribityl)lumazine => 4-(1-D-Ribitylamino)-5-aminouracil + Riboflavin in the cytosol. riboflavin synthase (EC 2.5.1.9), encoded by 556268.6.peg.2164.
- ATP + Riboflavin => ADP + FMN + H+ in the cytosol. Riboflavin Kinase (EC 2.7.1.26), encoded by 556268.6.peg.2617.
- ATP + FMN + H+ => FAD + Diphosphate in the cytosol. FMN Adenylyltransferase (EC 2.7.7.2), encoded by 556268.6.peg.2617.
- 4 Fe2+ + 4 H+ + O2 => 4 Fe3+ + 2 H2O in the cytosol. Ferroxidase (EC 1.16.3.1), encoded by 556268.6.peg.2342 or 556268.6.peg.729.
- GTP + 3 H2O => 2,5-Diamino-6-hydroxy-4-(5-phosphoribosylamino)-pyrimidine + Formate + 2 H+ + Diphosphate in the cytosol. GTP cyclohydrolase II, encoded by 556268.6.peg.2126.
- 2,5-Diamino-6-hydroxy-4-(5-phosphoribosylamino)-pyrimidine + H2O + H+ => 5-Amino-6-(5-phosphoribosylamino)uracil + Ammonium in the cytosol. diaminohydroxyphosphoribosylaminopyrimidine deaminase, encoded by 556268.6.peg.2165.
- 5-Amino-6-(5-phosphoribosylamino)uracil + H+ + NADPH => 5-Amino-6-(5-phosphoribitylamino)uracil + NADP+ in the cytosol. 5-amino-6-(5-phosphoribosylamino)uracil reductase (EC 1.1.1.193), encoded by 556268.6.peg.2165.
- 5-Amino-6-(5-phosphoribitylamino)uracil + H2O => 4-(1-D-Ribitylamino)-5-aminouracil + phosphate in the cytosol. pyrimidine phosphatase (EC 3.1.3.-, 3.1.3.104), no gene assigned.
- ATP + GTP => AMP + Guanosine 3-diphosphate 5-triphosphate + H+ in the cytosol. GTP diphosphokinase (EC 2.7.6.5), encoded by 556268.6.peg.1807 or 556268.6.peg.1839.

Genes: 556268.6.peg.2165, 556268.6.peg.2126, 556268.6.peg.413, 556268.6.peg.2342, 556268.6.peg.729, 556268.6.peg.2617, 556268.6.peg.1807, 556268.6.peg.1839, 556268.6.peg.2127, 556268.6.peg.2164